PWY-6163, ARO-PWY in Pseudomonas putida KT2440
Subsystem of Generated from BioCyc Pathway/Genome Database (SystemsBioinformatics/pub-data), a genome-scale metabolic model of Pseudomonas putida KT2440. It holds 5 reactions and 5 genes.

reaction | equation | compartment | EC | gene rule | PMID
5-O-(1-Carboxyvinyl)-3-phosphoshikimate phosphate-lyase | 5-enolpyruvoyl-shikimate 3-phosphate => chorismate + phosphate | CCO-CYTOSOL | 4.2.3.5 | PP_1830 | -
2.5.1.19-RXN | shikimate 3-phosphate + phosphoenolpyruvate => 5-enolpyruvoyl-shikimate 3-phosphate + phosphate | CCO-CYTOSOL | 2.5.1.19 | PP_1770 | -
Shikimate:NADP+ 5-oxidoreductase | 3-dehydroshikimate + NADPH + H+ => shikimate + NADP+ | CCO-CYTOSOL | 1.1.1.25 | (PP_3768) or (PP_0074) | -
RXN-7968-SHIKIMATE/NAD//3-DEHYDRO-SHIKIMATE/NADH/PROTON.47. | shikimate + NAD+ => 3-dehydroshikimate + NADH + H+ | CCO-CYTOSOL | 1.1.1.282 | - | -
ATP:shikimate 3-phosphotransferase | shikimate + ATP => shikimate 3-phosphate + ADP + H+ | CCO-CYTOSOL | 2.7.1.71 | PP_5079 | -

Genes: PP_1830, PP_1770, PP_3768, PP_0074, PP_5079